AGORA2 Streptococcus agalactiae STIR CD 01: Fatty acid oxidation
Organism: Streptococcus agalactiae STIR CD 01
11 reactions and 11 genes.

1. acetyl-CoA C-acyltransferase (butanoyl-CoA) (r) (ACACT2r), EC 2.3.1.16
   Acetyl-CoA + Butanoyl-CoA <-> 3-Oxohexanoyl-CoA + CoA  (cytosol)
   Genes: SAG0120_RS0106710 or (WP_000796107.1 or SAG0120_RS0106710)
   MetaNetX MNXR343

2. acetyl-CoA C-acyltransferase (hexanoyl-CoA) (r) (ACACT3r), EC 2.3.1.16
   Acetyl-CoA + Hexanoyl-CoA (n-C6:0CoA) <-> 3-Oxooctanoyl-CoA + CoA  (cytosol)
   Genes: SAG0120_RS0106710
   MetaNetX MNXR344

3. acetyl-CoA C-acyltransferase (octanoyl-CoA) (r) (ACACT4r), EC 2.3.1.16
   Acetyl-CoA + Octanoyl-CoA (n-C8:0CoA) <-> 3-Oxodecanoyl-CoA + CoA  (cytosol)
   Genes: SAG0120_RS0106710
   MetaNetX MNXR345

4. acetyl-CoA C-acyltransferase (decanoyl-CoA) (r) (ACACT5r), EC 2.3.1.16
   Acetyl-CoA + Decanoyl-CoA (n-C10:0CoA) <-> 3-Oxododecanoyl-CoA + CoA  (cytosol)
   Genes: SAG0120_RS0106710
   MetaNetX MNXR346

5. acetyl-CoA C-acyltransferase (dodecanoyl-CoA) (r) (ACACT6r), EC 2.3.1.16
   Acetyl-CoA + Dodecanoyl-CoA (n-C12:0CoA) <-> 3-Oxotetradecanoyl-CoA + CoA  (cytosol)
   Genes: SAG0120_RS0106710
   MetaNetX MNXR347

6. acetyl-CoA C-acyltransferase (tetradecanoyl-CoA) (r) (ACACT7r), EC 2.3.1.16
   Acetyl-CoA + Tetradecanoyl-CoA (n-C14:0CoA) <-> 3-oxopalmitoyl-CoA(4-) + CoA  (cytosol)
   Genes: SAG0120_RS0106710
   MetaNetX MNXR348

7. Acetyl Coenzyme A Acp Transacylase (ACOATA), EC 2.3.1.38
   acyl carrier protein + Acetyl-CoA <-> Acetyl-ACP + CoA  (cytosol)
   Genes: (SAG0120_RS0105570 or SAG0120_RS0105210) and SAG0120_RS0105235
   MetaNetX MNXR35617

8. (3S)-3-Hydroxyacyl-CoA:NAD+ oxidoreductase (HACLCOAOR)
   (S)-3-Hydroxyacyl-CoA + NAD+ <-> 3-Oxoacyl-CoA + H+ + NADH  (cytosol)
   Genes: SAG0120_RS0101350

9. (S)-3-Hydroxybutanoyl-CoA:NADP+ oxidoreductase (HBCOAOR)
   3-Hydroxybutanoyl-CoA + NADP+ <-> Acetoacetyl-CoA + 2 H+ + NADPH  (cytosol)
   Genes: WP_000153116.1 or SAG0120_RS0101350

10. Malonyl Coenzyme A-Acp Transacylase (MCOATA), EC 2.3.1.85
   acyl carrier protein + Malonyl-CoA <-> CoA + Malonyl-[acyl-carrier protein]  (cytosol)
   Genes: fabD [WP_001044779.1] or SAG0120_RS0105220
   MetaNetX MNXR35619

11. Palmitoyl-CoA:retinol O-acyltransferase (PCOAAT)
   O2 + Palmitoyl-CoA (n-C16:0CoA) + All-trans-Retinol -> Retinyl Palmitate + CoA + H2O  (cytosol)
   Genes: WP_032455489.1 or SAG0120_RS0108430